A KEGG organism pathway
Organism: Mesorhizobium sp. Pch-S (Prokaryotes > Bacteria > Alphaproteobacteria > Mesorhizobium)
Projected from a reference pathway through KEGG orthologs, so not all of it need apply to this organism.

[Genes]
C1M53_11550: DNA polymerase III subunit epsilon [K02342; EC 2.7.7.7]
C1M53_25940: DNA polymerase III subunit alpha [K02337; EC 2.7.7.7]
C1M53_11155: DNA polymerase III subunit gamma/tau [K02343; EC 2.7.7.7]
C1M53_27510: DNA polymerase III subunit delta' [K02341; EC 2.7.7.7]
C1M53_11665: DNA polymerase III subunit delta [K02340; EC 2.7.7.7]
C1M53_26080: DNA polymerase III subunit chi [K02339; EC 2.7.7.7]
C1M53_01890: DNA polymerase III subunit beta [K02338; EC 2.7.7.7]
C1M53_00265: replicative DNA helicase [K02314; EC 5.6.2.3]
C1M53_26495: hypothetical protein [K02314; EC 5.6.2.3]
C1M53_20705: DNA primase [K02316; EC 2.7.7.101]
C1M53_25225: single-stranded DNA-binding protein [K03111]
C1M53_01425: ribonuclease HI [K03469; EC 3.1.26.4]
C1M53_03140: ribonuclease HII [K03470; EC 3.1.26.4]
C1M53_16735: DNA polymerase I [K02335; EC 2.7.7.7]
C1M53_22525: DNA ligase (NAD(+)) LigA [K01972; EC 6.5.1.2]

Name of this pathway: DNA replication - Mesorhizobium sp. Pch-S
KEGG pathway mesp03030
Class: Genetic Information Processing > Replication and repair
